One subsystem of LPL_RA7 (Devlin-Moyer/macaw), a genome-scale metabolic model of Lactiplantibacillus plantarum WCFS1: 4 reactions and 5 genes.

- acetate + ATP <=> acetyl phosphate + ADP in the system. acetate kinase (EC 2.7.2.1), encoded by lp_0210 or lp_0310 or lp_2242.
- acetyl-CoA + phosphate <=> acetyl phosphate + CoA in the system. phosphotransacetylase;phosphate acetyltransferase (EC 2.3.1.8), encoded by lp_0807.
- ethanol + NAD+ <=> acetaldehyde + NADH + H+ in the system. alcohol dehydrogenase;ethanol dehydrogenase;NAD-dependent alcohol dehydrogenase;ethanol:NAD+ oxidoreductase (EC 1.1.1.1), encoded by lp_3662.
- acetaldehyde + CoA + NAD+ <=> acetyl-CoA + NADH + H+ in the system. acetaldehyde dehydrogenase;acetaldehyde dehydrogenase (acetylating);acylating aldehyde dehydrogenase;acetaldehyde dehydrogenase (acylating) (EC 1.2.1.10), encoded by lp_3662.

Genes: lp_0807, lp_3662, lp_0210, lp_0310, lp_2242

Subsystem: acetylene degradation